AGORA2 Enterococcus faecalis ERV93: Transport, extracellular (part 2 of 2)
Organism: Enterococcus faecalis ERV93
178 reactions and 193 genes.

reaction | equation | compartment | EC | gene rule | PMID
Glycyl-L-phenylalanine transport via ABC system | ATP [cytosol] + Glycylphenylalanine [extracellular space] + H2O [cytosol] -> ADP [cytosol] + Glycylphenylalanine [cytosol] + H+ [cytosol] + phosphate [cytosol] | several | - | (HMPREF1343_RS15695 or HMPREF1343_RS06580) or (HMPREF1343_RS06570 or HMPREF1343_RS15705) or (HMPREF1343_RS06575 or HMPREF1343_RS15690) or (HMPREF1343_RS06555 or HMPREF1343_RS15710 or HMPREF1343_RS18020 or HMPREF1343_RS17865 or HMPREF1343_RS09920 or HMPREF1343_RS04465 or HMPREF1343_RS18885 or HMPREF1343_RS17005 or HMPREF1343_RS14690 or HMPREF1343_RS16880 or HMPREF1343_RS16665 or HMPREF1343_RS07595 or HMPREF1343_RS16885) | -
Glycyl-L-proline transport via ABC system | ATP [cytosol] + Glycylproline [extracellular space] + H2O [cytosol] -> ADP [cytosol] + Glycylproline [cytosol] + H+ [cytosol] + phosphate [cytosol] | several | - | (HMPREF1343_RS15695 or HMPREF1343_RS06580) or (HMPREF1343_RS06570 or HMPREF1343_RS15705) or (HMPREF1343_RS15690 or HMPREF1343_RS06575) or (HMPREF1343_RS16880 or HMPREF1343_RS14690 or HMPREF1343_RS16885 or HMPREF1343_RS07595 or HMPREF1343_RS16665 or HMPREF1343_RS17865 or HMPREF1343_RS18020 or HMPREF1343_RS15710 or HMPREF1343_RS06555 or HMPREF1343_RS18885 or HMPREF1343_RS17005 or HMPREF1343_RS04465 or HMPREF1343_RS09920) | -
Glycyl-L-tyrosine transport via ABC system | ATP [cytosol] + Glycyl-L-tyrosine [extracellular space] + H2O [cytosol] -> ADP [cytosol] + Glycyl-L-tyrosine [cytosol] + H+ [cytosol] + phosphate [cytosol] | several | - | (HMPREF1343_RS06580 or HMPREF1343_RS15695) or (HMPREF1343_RS06570 or HMPREF1343_RS15705) or (HMPREF1343_RS15690 or HMPREF1343_RS06575) or (HMPREF1343_RS17005 or HMPREF1343_RS18885 or HMPREF1343_RS04465 or HMPREF1343_RS09920 or HMPREF1343_RS18020 or HMPREF1343_RS15710 or HMPREF1343_RS17865 or HMPREF1343_RS06555 or HMPREF1343_RS07595 or HMPREF1343_RS16885 or HMPREF1343_RS16665 or HMPREF1343_RS16880 or HMPREF1343_RS14690) | -
Glycine Reversible Transport via Proton Symport | Glycine [extracellular space] + H+ [extracellular space] <-> Glycine [cytosol] + H+ [cytosol] | several | - | 1134800.3.1786_7.peg | -
guanine transport in via proton symport | Guanine [extracellular space] + H+ [extracellular space] -> Guanine [cytosol] + H+ [cytosol] | several | - | - | -
H2O Transport via Diffusion | H2O [extracellular space] <-> H2O [cytosol] | several | - | - | -
Heme transport via ABC system | ATP [cytosol] + H2O [cytosol] + Protoheme [extracellular space] -> ADP [cytosol] + H+ [cytosol] + Protoheme [cytosol] + phosphate [cytosol] | several | 3.6.3.41 | - | -
Mercury (Hg+2) ABC transporter | ATP [cytosol] + H2O [cytosol] + Hg2+ [cytosol] -> ADP [cytosol] + H+ [cytosol] + Hg2+ [extracellular space] + phosphate [cytosol] | several | - | HMPREF1343_RS11630 or HMPREF1343_RS17085 or HMPREF1343_RS07395 or HMPREF1343_RS03995 | -
L-histidine reversible transport via proton symport | H+ [extracellular space] + L-histidine [extracellular space] <-> H+ [cytosol] + L-histidine [cytosol] | several | - | - | -
Hydroxymethylpyrimidine transport via ABC | 4-Amino-5-hydroxymethyl-2-methylpyrimidine [extracellular space] + ATP [cytosol] + H2O [cytosol] -> 4-Amino-5-hydroxymethyl-2-methylpyrimidine [cytosol] + ADP [cytosol] + H+ [cytosol] + phosphate [cytosol] | several | - | 1134800.3.87_26.peg or 1134800.3.88_29.peg or 1134800.3.89_28.peg | -
Hypoxanthine Transport | Hypoxanthine [extracellular space] <-> Hypoxanthine [cytosol] | several | - | HMPREF1343_RS06430 or HMPREF1343_RS05870 | -
L-isoleucine reversible transport via proton symport | H+ [extracellular space] + L-isoleucine [extracellular space] <-> H+ [cytosol] + L-isoleucine [cytosol] | several | - | HMPREF1343_RS16065 | -
Transport of L-Isoleucine  via Sodium Symport | L-isoleucine [extracellular space] + Sodium [extracellular space] -> L-isoleucine [cytosol] + Sodium [cytosol] | several | - | 1134800.3.2359_27.peg | -
Lactulose transport via proton symport | H+ [extracellular space] + Lactulose [extracellular space] <-> H+ [cytosol] + Lactulose [cytosol] | several | - | - | -
lactose transport via ABC system (import) | ATP [cytosol] + H2O [cytosol] + Lactose [extracellular space] -> ADP [cytosol] + H+ [cytosol] + Lactose [cytosol] + phosphate [cytosol] | several | - | - | -
L-leucine reversible transport via proton symport | H+ [extracellular space] + L-leucine [extracellular space] <-> H+ [cytosol] + L-leucine [cytosol] | several | - | HMPREF1343_RS16065 | -
Transport of L-Leucine via Sodium Symport | L-leucine [extracellular space] + Sodium [extracellular space] -> L-leucine [cytosol] + Sodium [cytosol] | several | - | 1134800.3.2359_27.peg | -
L-lysine reversible transport via proton symport | H+ [extracellular space] + L-lysine [extracellular space] <-> H+ [cytosol] + L-lysine [cytosol] | several | - | 1134800.3.2355_27.peg or 1134800.3.2356_28.peg | -
L-Lactate Reversible Transport via Proton Symport | H+ [extracellular space] + L-lactate [extracellular space] <-> H+ [cytosol] + L-lactate [cytosol] | several | - | - | -
maltohexaose transport via ABC system | ATP [cytosol] + H2O [cytosol] + Maltohexaose [extracellular space] -> ADP [cytosol] + H+ [cytosol] + Maltohexaose [cytosol] + phosphate [cytosol] | several | - | HMPREF1343_RS09765 or HMPREF1343_RS09760 or HMPREF1343_RS09770 | -
Maltotriose transport via ABC system | ATP [cytosol] + H2O [cytosol] + maltotriose [extracellular space] -> ADP [cytosol] + H+ [cytosol] + maltotriose [cytosol] + phosphate [cytosol] | several | 3.6.3 | HMPREF1343_RS09765 and HMPREF1343_RS09760 and HMPREF1343_RS09770 and unknown gene | -
maltose transport via ABC system | ATP [cytosol] + H2O [cytosol] + Maltose [extracellular space] -> ADP [cytosol] + H+ [cytosol] + Maltose [cytosol] + phosphate [cytosol] | several | 3.6.3.19 | (HMPREF1343_RS08780 and HMPREF1343_RS08785 and HMPREF1343_RS08775) or HMPREF1343_RS06710 or (HMPREF1343_RS09765 and HMPREF1343_RS09760 and HMPREF1343_RS09770) | -
maltose transport via PEP:Pyr PTS | Maltose [extracellular space] + Phosphoenolpyruvate [cytosol] -> Maltose 6-phosphate [cytosol] + Pyruvate [cytosol] | several | - | HMPREF1343_RS14305 and (HMPREF1343_RS16815 or HMPREF1343_RS13260) and unknown gene and (HMPREF1343_RS13260 or HMPREF1343_RS16815) | -
L-malate reversible transport via proton symport | H+ [extracellular space] + L-malate [extracellular space] <-> H+ [cytosol] + L-malate [cytosol] | several | - | - | -
mannose transport via ABC transporter | ATP [cytosol] + H2O [cytosol] + D-Mannose [extracellular space] -> ADP [cytosol] + H+ [cytosol] + D-Mannose [cytosol] + phosphate [cytosol] | several | - | - | -
D-mannose transport via PEP:Pyr PTS | D-Mannose [extracellular space] + Phosphoenolpyruvate [cytosol] -> D-Mannose 6-phosphate [cytosol] + Pyruvate [cytosol] | several | - | (HMPREF1343_RS08030 or HMPREF1343_RS16840) or (unknown gene and (HMPREF1343_RS08040 or HMPREF1343_RS16855 or HMPREF1343_RS17295 or HMPREF1343_RS16850 or HMPREF1343_RS0103800) and (HMPREF1343_RS16850 or HMPREF1343_RS08045) and HMPREF1343_RS14305 and (HMPREF1343_RS08035 or HMPREF1343_RS16845)) | -
L-methionyl-L-alanine transport via ABC system | ATP [cytosol] + H2O [cytosol] + L-methionyl-L-alanine [extracellular space] -> ADP [cytosol] + H+ [cytosol] + L-methionyl-L-alanine [cytosol] + phosphate [cytosol] | several | - | (HMPREF1343_RS06580 or HMPREF1343_RS15695) or (HMPREF1343_RS15705 or HMPREF1343_RS06570) or (HMPREF1343_RS06575 or HMPREF1343_RS15690) or (HMPREF1343_RS16665 or HMPREF1343_RS07595 or HMPREF1343_RS16885 or HMPREF1343_RS14690 or HMPREF1343_RS16880 or HMPREF1343_RS09920 or HMPREF1343_RS17005 or HMPREF1343_RS18885 or HMPREF1343_RS04465 or HMPREF1343_RS06555 or HMPREF1343_RS18020 or HMPREF1343_RS15710 or HMPREF1343_RS17865) | -
D-methionine transport via ABC system | ATP [cytosol] + H2O [cytosol] + D-Methionine [extracellular space] -> ADP [cytosol] + H+ [cytosol] + D-Methionine [cytosol] + phosphate [cytosol] | several | - | (HMPREF1343_RS08390 or HMPREF1343_RS04145) and unknown gene and (HMPREF1343_RS08385 or WP_002359679.1 or HMPREF1343_RS15260 or HMPREF1343_RS04140) | -
L-methionine S-oxide transport via ABC system | ATP [cytosol] + H2O [cytosol] + L-Methionine Sulfoxide [extracellular space] -> ADP [cytosol] + H+ [cytosol] + L-Methionine Sulfoxide [cytosol] + phosphate [cytosol] | several | - | unknown gene and (HMPREF1343_RS08390 or HMPREF1343_RS04145) and (HMPREF1343_RS08385 or HMPREF1343_RS15260 or WP_002359679.1 or HMPREF1343_RS04140) | -
L-methionine R-oxide transport via ABC system | ATP [cytosol] + H2O [cytosol] + L-methionine-R-sulfoxide [extracellular space] -> ADP [cytosol] + H+ [cytosol] + L-methionine-R-sulfoxide [cytosol] + phosphate [cytosol] | several | - | (HMPREF1343_RS04145 or HMPREF1343_RS08390) and unknown gene and (HMPREF1343_RS15260 or WP_002359679.1 or HMPREF1343_RS04140 or HMPREF1343_RS08385) | -
L-methionine transport via ABC system | ATP [cytosol] + H2O [cytosol] + L-methionine [extracellular space] -> ADP [cytosol] + H+ [cytosol] + L-methionine [cytosol] + phosphate [cytosol] | several | - | 1134800.3.1789_23.peg or 1134800.3.2196_23.peg or 1134800.3.2197_24.peg or 1134800.3.2198_25.peg or 1134800.3.866_24.peg or 1134800.3.874_28.peg or 1134800.3.876_26.peg | -
Menaquinone Secretion/ Uptake (Menaquinone 8) | Menaquinone 8 [cytosol] <-> Menaquinone 8 [extracellular space] | several | - | - | -
mannitol transport via PEP:Pyr PTS | D-Mannitol [extracellular space] + Phosphoenolpyruvate [cytosol] -> D-Mannitol 1-phosphate [cytosol] + Pyruvate [cytosol] | several | - | (HMPREF1343_RS17475 or HMPREF1343_RS17455) and (HMPREF1343_RS17475 or HMPREF1343_RS17455) and HMPREF1343_RS14305 and (HMPREF1343_RS17450 or HMPREF1343_RS17465) and unknown gene | -
manganese transport via ABC system | ATP [cytosol] + H2O [cytosol] + Mn2+ [extracellular space] -> ADP [cytosol] + H+ [cytosol] + Mn2+ [cytosol] + phosphate [cytosol] | several | 3.6.3.35 | (HMPREF1343_RS06980 or HMPREF1343_RS08360) and (HMPREF1343_RS06975 or HMPREF1343_RS08365) and unknown gene and (HMPREF1343_RS06985 or HMPREF1343_RS08355) | -
manganese transport in via proton symport | H+ [extracellular space] + Mn2+ [extracellular space] -> H+ [cytosol] + Mn2+ [cytosol] | several | - | HMPREF1343_RS14675 or HMPREF1343_RS19040 | -
Menaquinone 7 secretion | Menaquinone 7 [cytosol] -> Menaquinone 7 [extracellular space] | several | - | - | -
Transport of Thf, Extracellular | 5-Methyltetrahydrofolate [cytosol] -> 5-Methyltetrahydrofolate [extracellular space] | several | - | - | -
Nicotinic acid transport in via ABC transporter | ATP [cytosol] + H2O [cytosol] + Nicotinate [extracellular space] -> ADP [cytosol] + H+ [cytosol] + Nicotinate [cytosol] + phosphate [cytosol] | several | - | 1134800.3.550.peg | -
Sodium Proton Antiporter (H:Na Is 1:1) | H+ [extracellular space] + Sodium [cytosol] <-> H+ [cytosol] + Sodium [extracellular space] | several | - | (HMPREF1343_RS04595 or HMPREF1343_RS10945) or ((WP_002363118.1 or WP_002383673.1) and (HMPREF1343_RS10945 or HMPREF1343_RS04595)) | -
Transport of Ammonium ion | Ammonium [extracellular space] <-> Ammonium [cytosol] | several | 3.2.1.18 | - | -
NMN permease | NMN [extracellular space] -> NMN [cytosol] | several | - | 1134800.3.2054_8.peg | -
O2 transport in via diffusion | O2 [extracellular space] -> O2 [cytosol] | several | - | - | -
Lead (Pb+2) ABC transporter | ATP [cytosol] + H2O [cytosol] + Lead [cytosol] -> ADP [cytosol] + H+ [cytosol] + Lead [extracellular space] + phosphate [cytosol] | several | - | HMPREF1343_RS03995 or HMPREF1343_RS07395 or HMPREF1343_RS17085 or HMPREF1343_RS11630 | -
phosphate transport via ABC system | ATP [cytosol] + H2O [cytosol] + phosphate [extracellular space] -> ADP [cytosol] + H+ [cytosol] + 2 phosphate [cytosol] | several | 3.6.3.27 | (HMPREF1343_RS10090 or HMPREF1343_RS10085) and HMPREF1343_RS10080 and HMPREF1343_RS10075 and (HMPREF1343_RS10330 or HMPREF1343_RS10070) | -
Transport of Orthophosphate | H+ [extracellular space] + phosphate [extracellular space] <-> H+ [cytosol] + phosphate [cytosol] | several | 3.2.1.18 | HMPREF1343_RS12585 | -
Pantothenate transport via ECF transporter | ATP [cytosol] + H2O [cytosol] + (R)-Pantothenate [extracellular space] -> ADP [cytosol] + H+ [cytosol] + phosphate [cytosol] + (R)-Pantothenate [cytosol] | several | - | - | -
Diphosphate export via proton symport | H+ [cytosol] + Diphosphate [cytosol] -> H+ [extracellular space] + Diphosphate [extracellular space] | several | - | HMPREF1343_RS12585 | -
L-proline transport via ABC system | ATP [cytosol] + H2O [cytosol] + L-proline [extracellular space] -> ADP [cytosol] + H+ [cytosol] + phosphate [cytosol] + L-proline [cytosol] | several | - | HMPREF1343_RS14100 or HMPREF1343_RS14105 | -
Putrescine-ABC transport | ATP [cytosol] + H2O [cytosol] + Putrescine [extracellular space] -> ADP [cytosol] + H+ [cytosol] + phosphate [cytosol] + Putrescine [cytosol] | several | 3.6.3.31 | (HMPREF1343_RS09130 or HMPREF1343_RS11515) and unknown gene and (HMPREF1343_RS11505 or HMPREF1343_RS09135) and (HMPREF1343_RS11510 or HMPREF1343_RS09125) and unknown genes and (HMPREF1343_RS09140 or HMPREF1343_RS11520) | -
Pyridoxamine transport via ECF transporter | ATP [cytosol] + H2O [cytosol] + Pyridoxamine [extracellular space] -> ADP [cytosol] + H+ [cytosol] + phosphate [cytosol] + Pyridoxamine [cytosol] | several | - | - | -
Pyridoxine transport via ECF transporter | ATP [cytosol] + H2O [cytosol] + Pyridoxine [extracellular space] -> ADP [cytosol] + H+ [cytosol] + phosphate [cytosol] + Pyridoxine [cytosol] | several | - | - | -
Pyridoxal transport via ECF transporter | ATP [cytosol] + H2O [cytosol] + Pyridoxal [extracellular space] -> ADP [cytosol] + H+ [cytosol] + phosphate [cytosol] + Pyridoxal [cytosol] | several | - | - | -
Ubiquinone-8 uptake via ABC transporter | ATP [cytosol] + H2O [cytosol] + Ubiquinone-8 [extracellular space] -> ADP [cytosol] + H+ [cytosol] + phosphate [cytosol] + Ubiquinone-8 [cytosol] | several | - | - | -
beta-glucuronidase reaction product export R406 | R406 [cytosol] -> R406 [extracellular space] | several | - | - | -
R788 (Fostamatinib) transport in via proton symport | H+ [extracellular space] + R788 (Fostamatinib) [extracellular space] -> H+ [cytosol] + R788 (Fostamatinib) [cytosol] | several | - | - | -
riboflavin transport in via proton symport | H+ [extracellular space] + Riboflavin [extracellular space] -> H+ [cytosol] + Riboflavin [cytosol] | several | - | HMPREF1343_RS07720 | -
Postulated Transport Reaction | Riboflavin [extracellular space] <-> Riboflavin [cytosol] | several | - | 1134800.3.651.peg | -
salicin transport via PEP:Pyr PTS | Phosphoenolpyruvate [cytosol] + Salicin [extracellular space] -> Pyruvate [cytosol] + Salicin 6-phosphate [cytosol] | several | - | HMPREF1343_RS14305 and (HMPREF1343_RS04720 or HMPREF1343_RS11750 or HMPREF1343_RS10790) and (HMPREF1343_RS10790 or HMPREF1343_RS11750 or HMPREF1343_RS04720) and unknown gene and (HMPREF1343_RS10790 or HMPREF1343_RS11750 or HMPREF1343_RS04720) | -
D sorbitol transport via PEPPyr PTS | Phosphoenolpyruvate [cytosol] + D-glucitol [extracellular space] -> Pyruvate [cytosol] + D-Sorbitol 6-phosphate [cytosol] | several | - | unknown gene and HMPREF1343_RS07135 and HMPREF1343_RS07130 and HMPREF1343_RS14305 and HMPREF1343_RS07140 | -
L-serine reversible transport via proton symport | H+ [extracellular space] + L-serine [extracellular space] <-> H+ [cytosol] + L-serine [cytosol] | several | - | - | -
sulfate transport in via proton symport | H+ [extracellular space] + sulfate [extracellular space] <-> H+ [cytosol] + sulfate [cytosol] | several | - | WP_002383353.1 or HMPREF1343_RS06625 | -
spermidine transport via ABC system | ATP [cytosol] + H2O [cytosol] + Spermidine [extracellular space] -> ADP [cytosol] + H+ [cytosol] + phosphate [cytosol] + Spermidine [cytosol] | several | 3.6.3.31 | (HMPREF1343_RS09130 or HMPREF1343_RS11515) and unknown genes and (HMPREF1343_RS09125 or HMPREF1343_RS11510) and (HMPREF1343_RS09135 or HMPREF1343_RS11505) and (HMPREF1343_RS09140 or HMPREF1343_RS11520) and unknown gene | -
succinate transport via proton symport | H+ [extracellular space] + Succinate [extracellular space] <-> H+ [cytosol] + Succinate [cytosol] | several | - | - | -
sucrose transport via PEP:Pyr PTS | Phosphoenolpyruvate [cytosol] + Sucrose [extracellular space] -> Pyruvate [cytosol] + Sucrose 6-phosphate [cytosol] | several | 2.7.1.69 | (HMPREF1343_RS04905 or HMPREF1343_RS10820 or HMPREF1343_RS12550) and unknown gene and HMPREF1343_RS14305 and (HMPREF1343_RS04905 or HMPREF1343_RS12550 or HMPREF1343_RS10820) | -
Tetrahydrofolate secretion | 5,6,7,8-Tetrahydrofolate [cytosol] -> 5,6,7,8-Tetrahydrofolate [extracellular space] | several | - | - | -
thiamine transport via ABC system | ATP [cytosol] + H2O [cytosol] + Thiamin [extracellular space] -> ADP [cytosol] + H+ [cytosol] + phosphate [cytosol] + Thiamin [cytosol] | several | - | 1134800.3.2733.peg | -
Thiamine Transport in via Proton Antiport | H+ [cytosol] + Thiamin [extracellular space] <-> H+ [extracellular space] + Thiamin [cytosol] | several | - | HMPREF1343_RS14995 | -
L-threonine reversible transport via proton symport | H+ [extracellular space] + L-threonine [extracellular space] <-> H+ [cytosol] + L-threonine [cytosol] | several | - | - | -
Trimethylamine N-oxide transport via proton symport, reversible | H+ [extracellular space] + Trimethylamine N-oxide [extracellular space] <-> H+ [cytosol] + Trimethylamine N-oxide [cytosol] | several | - | - | -
Trimethylamine transport via proton symport, reversible | H+ [extracellular space] + trimethylamine [extracellular space] <-> H+ [cytosol] + trimethylamine [cytosol] | several | - | - | -
trehalose transport via PEP:Pyr PTS | Phosphoenolpyruvate [cytosol] + Trehalose [extracellular space] -> Pyruvate [cytosol] + alpha,alpha-Trehalose 6-phosphate [cytosol] | several | 2.7.1.69 | unknown gene and HMPREF1343_RS08735 and HMPREF1343_RS14305 and HMPREF1343_RS08735 | -
L-tryptophan reversible transport via proton symport | H+ [extracellular space] + L-tryptophan [extracellular space] <-> H+ [cytosol] + L-tryptophan [cytosol] | several | - | - | -
Tyramine transport in via proton symport reversible | H+ [extracellular space] + Tyramine [extracellular space] <-> H+ [cytosol] + Tyramine [cytosol] | several | - | - | -
L-tyrosine reversible transport via proton symport | H+ [extracellular space] + L-tyrosine [extracellular space] <-> H+ [cytosol] + L-tyrosine [cytosol] | several | - | 1134800.3.254.peg | -
uracil transport in via proton symport | H+ [extracellular space] + uracil [extracellular space] -> H+ [cytosol] + uracil [cytosol] | several | - | HMPREF1343_RS14995 or (HMPREF1343_RS10255 or WP_002357410.1) | -
L-valine reversible transport via proton symport | H+ [extracellular space] + L-valine [extracellular space] <-> H+ [cytosol] + L-valine [cytosol] | several | - | HMPREF1343_RS16065 | -
L-Valine Transport in via Sodium Symport | Sodium [extracellular space] + L-valine [extracellular space] -> Sodium [cytosol] + L-valine [cytosol] | several | - | 1134800.3.2359_27.peg | -
xanthine transport in via proton symport | H+ [extracellular space] + Xanthine [extracellular space] -> H+ [cytosol] + Xanthine [cytosol] | several | - | 1134800.3.1624.peg | -
zinc transport via ABC system | ATP [cytosol] + H2O [cytosol] + Zinc [extracellular space] -> ADP [cytosol] + H+ [cytosol] + phosphate [cytosol] + Zinc [cytosol] | several | 3.6.3.5 | HMPREF1343_RS16685 and HMPREF1343_RS16695 and HMPREF1343_RS16690 | -
Major Facilitator (Mfs) Tcdb:2.A.18.6.3 | L-glutamate [extracellular space] + Sodium [extracellular space] -> L-glutamate [cytosol] + Sodium [cytosol] | several | - | HMPREF1343_RS17570 | -
Major Facilitator(MFS) TCDB:2.A.1.14.6 | Chloride [extracellular space] <-> Chloride [cytosol] | several | - | - | -
7-Aminoclonazepam transport, reversible, hypothetical reaction | 7-Aminoclonazepam [extracellular space] <-> 7-Aminoclonazepam [cytosol] | several | - | - | -
7-Amino Nitrozepam transport, reversible, hypothetical reaction | 7-Amino Nitrozepam [extracellular space] <-> 7-Amino Nitrozepam [cytosol] | several | - | - | -
Chloramphenicol transport, reversible, hypothetical reaction | Chloramphenicol [extracellular space] <-> Chloramphenicol [cytosol] | several | - | - | -
Clonazepam transport, reversible, hypothetical reaction | Clonazepam [extracellular space] <-> Clonazepam [cytosol] | several | - | - | -
Nitrosochloramphenicol transport, reversible, hypothetical reaction | Nitrosochloramphenicol [extracellular space] <-> Nitrosochloramphenicol [cytosol] | several | - | - | -
Nitrazepam transport, reversible, hypothetical reaction | Nitrazepam, Benzalin, Neozepam [extracellular space] <-> Nitrazepam, Benzalin, Neozepam [cytosol] | several | - | - | -
Copper transport via ABC system | ATP [cytosol] + Cu2+ [extracellular space] + H2O [cytosol] -> ADP [cytosol] + Cu2+ [cytosol] + H+ [cytosol] + phosphate [cytosol] | several | 3.6.3.4 | WP_002361337.1 or HMPREF1343_RS03995 or HMPREF1343_RS04585 or HMPREF1343_RS07395 or HMPREF1343_RS17085 or HMPREF1343_RS11630 | -
Copper export via ATPase | ATP [cytosol] + Cu2+ [cytosol] + H2O [cytosol] -> ADP [cytosol] + Cu2+ [extracellular space] + H+ [cytosol] + phosphate [cytosol] | several | 3.6.3, 3.6.3.4 | HMPREF1343_RS11630 or HMPREF1343_RS17085 or HMPREF1343_RS07395 or HMPREF1343_RS04585 or HMPREF1343_RS03995 or WP_002361337.1 | -
H+/K+ Gastric/Non-Gastric P-ATPase And ABC ATPase | ATP [cytosol] + H2O [cytosol] + potassium [extracellular space] -> ADP [cytosol] + H+ [extracellular space] + potassium [cytosol] + phosphate [cytosol] | several | 3.6.3.10, 3.6.3.12 | HMPREF1343_RS18335 or HMPREF1343_RS18340 or HMPREF1343_RS18330 | -
potassium transport via uniport reversible (facilitated diffusion) | potassium [extracellular space] <-> potassium [cytosol] | several | - | - | -
potassium proton antiporter irreversible | H+ [extracellular space] + potassium [cytosol] -> H+ [cytosol] + potassium [extracellular space] | several | - | HMPREF1343_RS04600 or HMPREF1343_RS06250 | -
ammonium transport out via K+ antiport | potassium [cytosol] + Ammonium [extracellular space] -> potassium [extracellular space] + Ammonium [cytosol] | several | - | HMPREF1343_RS18615 | -
magnesium transport via ABC system | ATP [cytosol] + H2O [cytosol] + magnesium [extracellular space] -> ADP [cytosol] + H+ [cytosol] + magnesium [cytosol] + phosphate [cytosol] | several | 3.6.3.2 | - | -
magnesium transport in/out via permease (no H+) | magnesium [cytosol] <-> magnesium [extracellular space] | several | - | HMPREF1343_RS13410 | -
D-ribose transport out via ABC system | ATP [cytosol] + H2O [cytosol] + D-ribose [cytosol] -> ADP [cytosol] + H+ [cytosol] + phosphate [cytosol] + D-ribose [extracellular space] | several | - | unknown genes and HMPREF1343_RS05845 and unknown gene | -
D-ribose transport via ABC system | ATP [cytosol] + H2O [cytosol] + D-ribose [extracellular space] -> ADP [cytosol] + H+ [cytosol] + phosphate [cytosol] + D-ribose [cytosol] | several | 3.6.3.17 | unknown genes and HMPREF1343_RS05845) or HMPREF1343_RS05850 | -